One subsystem of genericHuman2 (SysBioChalmers/LiverCellMetabolismSimulation), a genome-scale metabolic model of Homo sapiens: 30 reactions and 6 genes.

- acetyl-[ACP] + malonyl-[ACP] → [ACP] + acetoacetyl-[ACP] + CO2 in the cytosol. HMR_2152 (EC 2.3.1.85, 2.3.1.179), encoded by OXSM or FASN.
- acetoacetyl-[ACP] + H+ + NADPH → (R)-3-hydroxybutanoyl-[ACP] + NADP+ in the cytosol. HMR_2153 (EC 2.3.1.85, 2.3.1.86, 1.1.1.100), encoded by FASN.
- (R)-3-hydroxybutanoyl-[ACP] → but-2-enoyl-[ACP] + H2O in the cytosol. HMR_2154 (EC 2.3.1.85, 4.2.1.59), encoded by FASN.
- but-2-enoyl-[ACP] + H+ + NADPH → butyryl-[ACP] + NADP+ in the cytosol. HMR_2155 (EC 2.1.3.85, 1.3.1.39), encoded by PECR or MECR or FASN.
- butyryl-[ACP] + malonyl-[ACP] → [ACP] + 3-oxohexanoyl-[ACP] + CO2 in the cytosol. HMR_2156 (EC 2.3.1.85, 2.3.1.41, 2.3.1.179), encoded by OXSM or FASN.
- 3-oxohexanoyl-[ACP] + H+ + NADPH → D-3-hydroxyhexanoyl-[ACP] + NADP+ in the cytosol. HMR_2157 (EC 2.3.1.85, 2.3.1.86, 1.1.1.100), encoded by FASN.
- D-3-hydroxyhexanoyl-[ACP] → (2E)-hexenoyl-[ACP] + H2O in the cytosol. HMR_2158 (EC 2.3.1.85, 4.2.1.59), encoded by FASN.
- (2E)-hexenoyl-[ACP] + H+ + NADPH → hexanoyl-[ACP] + NADP+ in the cytosol. HMR_2159 (EC 2.3.1.85, 1.3.1.39), encoded by FASN.
- hexanoyl-[ACP] + malonyl-[ACP] → [ACP] + 3-oxooctanoyl-[ACP] + CO2 in the cytosol. HMR_2160 (EC 2.3.1.85, 2.3.1.41, 2.3.1.179), encoded by OXSM or FASN.
- 3-oxooctanoyl-[ACP] + H+ + NADPH → (R)-3-hydroxyoctanoyl-[ACP] + NADP+ in the cytosol. HMR_2161 (EC 2.3.1.85, 2.3.1.86, 1.1.1.100), encoded by FASN.
- (R)-3-hydroxyoctanoyl-[ACP] → (2E)-octenoyl-[ACP] + H2O in the cytosol. HMR_2162 (EC 2.3.1.85, 4.2.1.59), encoded by FASN.
- (2E)-octenoyl-[ACP] + H+ + NADPH → NADP+ + octanoyl-[ACP] in the cytosol. HMR_2163 (EC 2.3.1.85, 1.3.1.39), encoded by FASN.
- malonyl-[ACP] + octanoyl-[ACP] → [ACP] + 3-oxodecanoyl-[ACP] + CO2 in the cytosol. HMR_2164 (EC 2.3.1.85, 2.3.1.41, 2.3.1.179), encoded by OXSM or FASN.
- 3-oxodecanoyl-[ACP] + H+ + NADPH → (R)-3-hydroxydecanoyl-[ACP] + NADP+ in the cytosol. HMR_2165 (EC 2.3.1.85, 2.3.1.86, 1.1.1.100), encoded by FASN.
- (R)-3-hydroxydecanoyl-[ACP] → (2E)-decenoyl-[ACP] + H2O in the cytosol. HMR_2166 (EC 2.3.1.85, 4.2.1.59), encoded by FASN.
- (2E)-decenoyl-[ACP] + H+ + NADPH → decanoyl-[ACP] + NADP+ in the cytosol. HMR_2167 (EC 2.3.1.85, 1.3.1.39), encoded by FASN.
- decanoyl-[ACP] + malonyl-[ACP] → [ACP] + 3-oxododecanoyl-[ACP] + CO2 in the cytosol. HMR_2168 (EC 2.3.1.85, 2.3.1.41, 2.3.1.179), encoded by OXSM or FASN.
- 3-oxododecanoyl-[ACP] + H+ + NADPH → D-3-hydroxydodecanoyl-[ACP] + NADP+ in the cytosol. HMR_2169 (EC 2.3.1.85, 2.3.1.86, 1.1.1.100), encoded by FASN.
- D-3-hydroxydodecanoyl-[ACP] → (2E)-dodecenoyl-[ACP] + H2O in the cytosol. HMR_2170 (EC 2.3.1.85, 4.2.1.59), encoded by FASN.
- (2E)-dodecenoyl-[ACP] + H+ + NADPH → dodecanoyl-[ACP] + NADP+ in the cytosol. HMR_2171 (EC 2.3.1.85, 1.3.1.39), encoded by FASN.
- dodecanoyl-[ACP] + malonyl-[ACP] → [ACP] + 3-oxotetradecanoyl-[ACP] + CO2 in the cytosol. HMR_2173 (EC 2.3.1.85, 2.3.1.41, 2.3.1.179), encoded by OXSM or FASN.
- 3-oxotetradecanoyl-[ACP] + H+ + NADPH → HMA + NADP+ in the cytosol. HMR_2174 (EC 2.3.1.85, 2.3.1.86, 1.1.1.100), encoded by FASN.
- HMA → (2E)-tetradecenoyl-[ACP] + H2O in the cytosol. HMR_2175 (EC 2.3.1.85, 4.2.1.59), encoded by FASN.
- (2E)-tetradecenoyl-[ACP] + H+ + NADPH → NADP+ + tetradecanoyl-[ACP] in the cytosol. HMR_2176 (EC 2.3.1.85, 1.3.1.39), encoded by FASN.
- malonyl-[ACP] + tetradecanoyl-[ACP] → [ACP] + 3-oxohexadecanoyl-[ACP] + CO2 in the cytosol. HMR_2178 (EC 2.3.1.85, 2.3.1.41, 2.3.1.179), encoded by OXSM or FASN.
- 3-oxohexadecanoyl-[ACP] + H+ + NADPH → (R)-3-hydroxypalmitoyl-[ACP] + NADP+ in the cytosol. HMR_2179 (EC 2.3.1.85, 2.3.1.86, 1.1.1.100), encoded by FASN.
- (R)-3-hydroxypalmitoyl-[ACP] → (2E)-hexadecenoyl-[ACP] + H2O in the cytosol. HMR_2180 (EC 2.3.1.85, 4.2.1.59), encoded by FASN.
- (2E)-hexadecenoyl-[ACP] + H+ + NADPH → hexadecanoyl-[ACP] + NADP+ in the cytosol. HMR_2181 (EC 2.3.1.85, 1.3.1.39), encoded by FASN.
- acetyl-CoA + ATP + H+ + HCO3- → ADP + malonyl-CoA + Pi in the cytosol. HMR_4156 (EC 6.4.1.2), encoded by ACACB or ENSG00000132142.
- acetyl-CoA + ATP + H+ + HCO3- → ADP + malonyl-CoA + Pi in the mitochondrion. HMR_4295 (EC 6.4.1.2), encoded by ACACB.

Genes: OXSM, FASN, PECR, MECR, ACACB, ENSG00000132142

Subsystem: Fatty acid biosynthesis (even-chain)